Methanospirillum_hungatei_JF-1 (thepanlab/ProStoichiometric): Nucleotide Salvage Pathway
Organism: Methanospirillum hungatei
55 reactions and 26 genes.
The model file names no subsystems; reactions are grouped by the subsystem or pathway that their identifiers have in BiGG, VMH, KEGG or MetaCyc, so a group may be only a fragment of its pathway.

1. Adenylate cyclase (ADNCYC), EC 4.6.1.1
   ATP => CAMP + Diphosphate  (cytosol)
   Genes: WP_011448193.1

2. 3',5'-cyclic-nucleotide phosphodiesterase (PDE1), EC 3.1.4.17, 3.1.4.53
   CAMP + H2O => AMP + H+  (cytosol)
   Genes: WP_011449402.1

3. ADPribose diphosphatase (ADPRDP), EC 3.6.1.13
   ADPribose + H2O => AMP + 2 H+ + Alpha-D-Ribose 5-phosphate  (cytosol)
   Genes: WP_011449780.1

4. Adenine phosphoribosyltransferase (ADPT), EC 2.4.2.7, 2.4.2.8
   Adenine + 5-Phospho-alpha-D-ribose 1-diphosphate => AMP + Diphosphate  (cytosol)
   Genes: WP_011449566.1

5. Cytosine deaminase (CSND), EC 3.5.4.1
   Cytosine + H2O + H+ => Ammonium + Uracil  (cytosol)
   Genes: WP_048068110.1

6. Deoxyuridine phosphorylase (DURIPP), EC 2.4.2.1, 2.4.2.2, 2.4.2.3, 2.4.2.4
   Deoxyuridine + Phosphate <=> 2-Deoxy-D-ribose 1-phosphate + Uracil  (cytosol)
   Genes: WP_011449225.1

7. Thymidine phosphorylase (TMDPP), EC 2.4.2.2, 2.4.2.4
   Phosphate + Thymidine <=> 2-Deoxy-D-ribose 1-phosphate + Thymine  (cytosol)
   Genes: WP_011449225.1

8. Cytidylate kinase (CMP) (CYTK1), EC 2.7.4.14, 2.7.4.25
   ATP + CMP <=> ADP + CDP  (cytosol)
   Genes: WP_011449190.1

9. Nucleoside-diphosphate kinase (ATP:CDP) (NDPK3), EC 2.7.4.6
   ATP + CDP <=> ADP + CTP  (cytosol)
   Genes: WP_011448600.1

10. Nucleoside-triphosphatase (CTP) (NTP5), EC 3.6.1.15, 3.6.1.5
   CTP + H2O => CDP + H+ + Phosphate  (cytosol)
   Genes: WP_011448305.1 or WP_011449814.1

11. Pyruvate kinase(4) (PYK4), EC 2.7.1.40
   CDP + H+ + Phosphoenolpyruvate => CTP + Pyruvate  (cytosol)
   Genes: WP_158498138.1

12. Ribonucleoside triphosphate reductase  CTP (RNTR3), EC 1.17.4.2
   CTP + Reduced thioredoxin => DCTP + H2O + Oxidized thioredoxin  (cytosol)
   Genes: WP_048067593.1

13. DCTP deaminase (DCTPD), EC 3.5.4.13
   DCTP + H2O + H+ => DUTP + Ammonium  (cytosol)
   Genes: WP_011448037.1 or WP_011449529.1

14. Nucleoside-diphosphate kinase (ATP:dUDP) (NDPK6), EC 2.7.4.6
   ATP + DUDP <=> ADP + DUTP  (cytosol)
   Genes: WP_011448600.1

15. Nucleoside-diphosphate kinase (ATP:dCDP) (NDPK7), EC 2.7.4.6
   ATP + DCDP <=> ADP + DCTP  (cytosol)
   Genes: WP_011448600.1

16. Ribonucleoside-diphosphate reductase (CDP) (RNDR3), EC 1.17.4.1
   CDP + Reduced thioredoxin => DCDP + H2O + Oxidized thioredoxin  (cytosol)
   Genes: WP_048067534.1

17. Cytidylate kinase (dCMP) (CYTK2), EC 2.7.4.13, 2.7.4.14, 2.7.4.25
   ATP + DCMP <=> ADP + DCDP  (cytosol)
   Genes: WP_011449190.1

18. Diguanylate cyclase (DGUNC)
   2 GTP => Cyclic diguanosine monophosphate + 2 Diphosphate  (cytosol)
   Genes: WP_011448232.1 or WP_011449640.1 or WP_052288870.1

19. Guanylate cyclase (GUACYC), EC 4.6.1.1, 4.6.1.2
   GTP => 3',5'-Cyclic GMP + Diphosphate  (cytosol)
   Genes: WP_011448370.1

20. 3',5'-cyclic-nucleotide phosphodiesterase (PDE4), EC 3.1.4.17, 3.1.4.35
   3',5'-Cyclic GMP + H2O => GMP + H+  (cytosol)
   Genes: WP_011449402.1

21. 5'-nucleotidase (GMP) (NTD9), EC 3.1.3.5
   GMP + H2O => Guanosine + Phosphate  (cytosol)
   Genes: WP_011449675.1

22. Guanine phosphoribosyltransferase (GUAPRT), EC 2.4.2.22, 2.4.2.7, 2.4.2.8
   Guanine + 5-Phospho-alpha-D-ribose 1-diphosphate => GMP + Diphosphate  (cytosol)
   Genes: WP_011449566.1

23. Linear diguanylate phosphodiesterase (LDGUNPD)
   5-Phosphoguanylyl(3->5)guanosine + H2O => 2 GMP + H+  (cytosol)

24. Nucleoside-diphosphate kinase (ATP:GDP) (NDPK1), EC 2.7.4.6
   ATP + GDP <=> ADP + GTP  (cytosol)
   Genes: WP_011448600.1

25. Nucleoside-diphosphate kinase (ATP:UDP) (NDPK2), EC 2.7.4.6
   ATP + UDP <=> ADP + UTP  (cytosol)
   Genes: WP_011448600.1

26. Ribonucleoside triphosphate reductase  UTP (RNTR4), EC 1.17.4.2
   Reduced thioredoxin + UTP => DUTP + H2O + Oxidized thioredoxin  (cytosol)
   Genes: WP_048067593.1

27. Nicotinate-nucleotide adenylyltransferase (NNATr), EC 2.7.7.1, 2.7.7.18
   ATP + H+ + Nicotinate D-ribonucleotide <=> Deamino-NAD+ + Diphosphate  (cytosol)
   Genes: WP_011449860.1

28. 5'-nucleotidase (UMP) (NTD2), EC 3.1.3.5
   H2O + UMP => Phosphate + Uridine  (cytosol)
   Genes: WP_011449675.1

29. 5'-nucleotidase (dCMP) (NTD3), EC 3.1.3.5, 3.1.3.89
   DCMP + H2O => Deoxycytidine + Phosphate  (cytosol)
   Genes: WP_011449675.1

30. 5'-nucleotidase (CMP) (NTD4), EC 3.1.3.5, 3.1.3.91
   CMP + H2O => Cytidine + Phosphate  (cytosol)
   Genes: WP_011449675.1

31. 5'-nucleotidase (dAMP) (NTD6), EC 3.1.3.5, 3.1.3.89
   DAMP + H2O => Deoxyadenosine + Phosphate  (cytosol)
   Genes: WP_011449675.1

32. 5'-nucleotidase (AMP) (NTD7), EC 3.1.3.5
   AMP + H2O => Adenosine + Phosphate  (cytosol)
   Genes: WP_011449675.1

33. 5'-nucleotidase (dGMP) (NTD8), EC 3.1.3.5, 3.1.3.89
   DGMP + H2O => Deoxyguanosine + Phosphate  (cytosol)
   Genes: WP_011449675.1

34. Nucleoside-triphosphatase (ITP) (NTP10), EC 3.6.1.5
   H2O + ITP => H+ + IDP + Phosphate  (cytosol)
   Genes: WP_011448305.1

35. Nucleoside-triphosphatase (GTP) (NTP3), EC 3.6.1.15, 3.6.1.5, 3.6.5.1, 3.6.5.2, 3.6.5.3, 3.6.5.4, 3.6.5.5, 3.6.5.6
   GTP + H2O => GDP + H+ + Phosphate  (cytosol)
   Genes: WP_011448305.1 or WP_011449442.1 or WP_011449774.1 or WP_011449814.1 or (WP_011448588.1 and WP_011449774.1)

36. Pyruvate kinase(2) (PYK2), EC 2.7.1.40
   H+ + Phosphoenolpyruvate + UDP => Pyruvate + UTP  (cytosol)
   Genes: WP_158498138.1

37. Pyruvate kinase(3) (PYK3), EC 2.7.1.40
   GDP + H+ + Phosphoenolpyruvate => GTP + Pyruvate  (cytosol)
   Genes: WP_158498138.1

38. Ribonucleoside-diphosphate reductase (ADP) (RNDR1), EC 1.17.4.1
   ADP + Reduced thioredoxin => DADP + H2O + Oxidized thioredoxin  (cytosol)
   Genes: WP_048067534.1

39. Nucleoside-diphosphate kinase (ATP:dADP) (NDPK8), EC 2.7.4.6
   ATP + DADP <=> ADP + DATP  (cytosol)
   Genes: WP_011448600.1

40. Ribonucleoside-diphosphate reductase (GDP) (RNDR2), EC 1.17.4.1
   GDP + Reduced thioredoxin => DGDP + H2O + Oxidized thioredoxin  (cytosol)
   Genes: WP_048067534.1

41. Nucleoside-diphosphate kinase (ATP:dGDP) (NDPK5), EC 2.7.4.6
   ATP + DGDP <=> ADP + DGTP  (cytosol)
   Genes: WP_011448600.1

42. Ribonucleoside-diphosphate reductase (UDP) (RNDR4), EC 1.17.4.1
   Reduced thioredoxin + UDP => DUDP + H2O + Oxidized thioredoxin  (cytosol)
   Genes: WP_048067534.1

43. Uridylate kinase (dUMP) (URIDK2r), EC 2.7.4.13, 2.7.4.4, 2.7.4.9
   ATP + DUMP <=> ADP + DUDP  (cytosol)
   Genes: WP_011448080.1

44. Ribonucleoside triphosphate reductase  ATP (RNTR1), EC 1.17.4.2
   ATP + Reduced thioredoxin => DATP + H2O + Oxidized thioredoxin  (cytosol)
   Genes: WP_048067593.1

45. Ribonucleoside triphosphate reductase  GTP (RNTR2), EC 1.17.4.2
   GTP + Reduced thioredoxin => DGTP + H2O + Oxidized thioredoxin  (cytosol)
   Genes: WP_048067593.1

46. UMP kinase (UMPK), EC 2.7.4.14, 2.7.4.22, 2.7.4.4
   ATP + UMP <=> ADP + UDP  (cytosol)

47. DTMP kinase (DTMPK), EC 2.7.4.12, 2.7.4.13, 2.7.4.9
   ATP + DTMP <=> ADP + DTDP  (cytosol)
   Genes: WP_011449583.1

48. Nucleoside-diphosphate kinase (ATP:dTDP) (NDPK4), EC 2.7.4.6
   ATP + DTDP <=> ADP + DTTP  (cytosol)
   Genes: WP_011448600.1

49. Insosine kinase (INSK), EC 2.7.1.73
   ATP + Inosine => ADP + H+ + IMP  (cytosol)

50. 5'-nucleotidase (IMP) (NTD11), EC 3.1.3.5, 3.1.3.99
   H2O + IMP => Inosine + Phosphate  (cytosol)
   Genes: WP_011449675.1

51. 5'-nucleotidase (XMP) (NTD10), EC 3.1.3.5
   H2O + Xanthosine 5'-phosphate => Phosphate + Xanthosine  (cytosol)
   Genes: WP_011449675.1

52. Xanthosine hydrolase (XTSNH), EC 3.2.2.1
   H2O + Xanthosine => D-Ribose + Xanthine  (cytosol)

53. Xanthine phosphoribosyltransferase (XPPT), EC 2.4.2.22, 2.4.2.8
   5-Phospho-alpha-D-ribose 1-diphosphate + Xanthine => Diphosphate + Xanthosine 5'-phosphate  (cytosol)

54. 5'-nucleotidase (dTMP) (NTD5), EC 3.1.3.35, 3.1.3.5, 3.1.3.89
   DTMP + H2O => Phosphate + Thymidine  (cytosol)
   Genes: WP_011449675.1

55. Thymidine kinase (ATP:thymidine) (TMDK1), EC 2.7.1.145, 2.7.1.21
   ATP + Thymidine => ADP + DTMP + H+  (cytosol)
   Genes: WP_011449583.1

Genes: WP_011448193.1, WP_011449780.1, WP_011449566.1, WP_048068110.1, WP_011449190.1, WP_011448037.1, WP_011449529.1, WP_011448232.1, WP_011449640.1, WP_052288870.1, WP_011449583.1, WP_011449225.1, WP_011448370.1, WP_011448600.1, WP_011449860.1, WP_011449675.1, WP_011448305.1, WP_011449442.1, WP_011449774.1, WP_011449814.1, WP_011448588.1, WP_011449402.1, WP_158498138.1, WP_048067534.1, WP_048067593.1, WP_011448080.1